P1_B7 (Mvgnu/glyclact): Amino Acid Metabolism
Organism: an organism or community that the file does not name
23 reactions and 2 genes.
The model file names no subsystems; reactions are grouped by the subsystem or pathway that their identifiers have in BiGG, VMH, KEGG or MetaCyc, so a group may be only a fragment of its pathway.

reaction | equation | compartment | EC | gene rule | PMID
Aminopeptidase | Gly asn L + H2O ⇌ L-Asparagine + Glycine | cytosol | - | OAECIDCC_00811 | -
Aminopeptidase | Gly asp L + H2O ⇌ L-Aspartate + Glycine | cytosol | - | OAECIDCC_00811 | -
Aminopeptidase | Ala L asp L + H2O ⇌ L-Alanine + L-Aspartate | cytosol | - | OAECIDCC_00811 | -
Aminopeptidase | Ala-Gln + H2O ⇌ L-Alanine + L-Glutamine | cytosol | - | OAECIDCC_00811 | -
Aminopeptidase | H2O + H+ + Met L ala L C8H16N2O3S ⇌ L-Alanine + L-Methionine | cytosol | - | OAECIDCC_00811 | -
Aminopeptidase | Ala-L-Thr-L + H2O ⇌ L-Alanine + L-Threonine | cytosol | - | OAECIDCC_00811 | -
Aminopeptidase | L-alanylglycine + H2O ⇌ L-Alanine + Glycine | cytosol | - | OAECIDCC_00811 | -
Aminopeptidase | Ala L glu L + H2O ⇌ L-Alanine + L-Glutamate | cytosol | - | OAECIDCC_00811 | -
Aminopeptidase | Ala-Leu + H2O ⇌ L-Alanine + L-Leucine | cytosol | - | OAECIDCC_00811 | -
Aminopeptidase | Ala-His + H2O ⇌ L-Alanine + L-Histidine | cytosol | - | OAECIDCC_00811 | -
Gly-Leu aminopeptidase | Gly-Leu + H2O ⇌ Glycine + L-Leucine + H+ | cytosol | - | OAECIDCC_00811 | -
Aminopeptidase | Gly-Gln + H2O ⇌ L-Glutamine + Glycine | cytosol | - | OAECIDCC_00811 | -
Aminopeptidase | Gly glu L + H2O ⇌ L-Glutamate + Glycine | cytosol | - | OAECIDCC_00811 | -
Aminopeptidase | Gly-Met + H2O ⇌ Glycine + L-Methionine | cytosol | - | OAECIDCC_00811 | -
Gly-Cys aminopeptidase | Gly-Cys + H2O ⇌ L-Cysteine + Glycine + H+ | cytosol | - | OAECIDCC_00811 | -
Gly-Phe aminopeptidase | Gly-Phe + H2O ⇌ Glycine + L-Phenylalanine + H+ | cytosol | - | OAECIDCC_00811 | -
Gly-Try aminopeptidase | Gly-Tyr + H2O ⇌ Glycine + L-Tyrosine + H+ | cytosol | - | OAECIDCC_00811 | -
Aminopeptidase | Gly pro L C7H12N2O3 + H2O → Glycine + H+ + L-Proline | cytosol | - | OAECIDCC_00811 | -
Aminopeptidase | H2O + Lysine-glutamine-glycine tripeptide → L-Glutamate + Glycine + L-Lysine | cytosol | - | OAECIDCC_00811 | -
Aminopeptidase | Glycine-glycine-glutamine tripeptide + H2O → L-Glutamine + 2 Glycine | cytosol | - | OAECIDCC_00811 | -
Aminopeptidase | H2O + Serine-glutamine-glycine tripeptide → L-Glutamate + Glycine + L-Serine | cytosol | - | OAECIDCC_00811 | -
Cystathionine gamma-lyase | O-Acetyl-L-serine + L-Homocysteine → Acetate + L-Cystathionine + H+ | cytosol | - | OAECIDCC_01988 | -
3-phosphoshikimate 1-carboxyvinyltransferase | Phosphoenolpyruvate + Shikimate 5-phosphate ⇌ 5-O-(1-Carboxyvinyl)-3-phosphoshikimate + Phosphate | cytosol | - | - | -

Genes: OAECIDCC_00811, OAECIDCC_01988